Transport, periplasmatic in Escherichia coli 90 0091 (part 4 of 6)
Subsystem of AGORA2 Escherichia coli 90 0091, a genome-scale metabolic model of Escherichia coli 90 0091, version 2.01. It holds 1140 reactions.

reaction | equation | compartment | EC | gene rule | PMID
GLYBtex: glycine betaine diffusion extracellular to periplasm | glycine betaine [extracellular space] ⇌ glycine betaine [periplasm] | several | - | - | -
GLYBabcpp: Glycine betaine transport via ABC system, periplasmatic | ATP [cytosol] + glycine betaine [periplasm] + H2O [cytosol] → ADP [cytosol] + glycine betaine [cytosol] + H+ [cytosol] + phosphate [cytosol] | several | - | - | -
GLYBt2rpp: Glycine betaine transport via proton symport, reversible, periplasmatic | glycine betaine [periplasm] + H+ [periplasm] ⇌ glycine betaine [cytosol] + H+ [cytosol] | several | - | - | -
GLYC3Ptex: Glycerol 3-phosphate diffusion extracellular to periplasm | Glycerol 3-phosphate [extracellular space] ⇌ Glycerol 3-phosphate [periplasm] | several | - | - | -
GLYC3Pabcpp: sn-Glycerol 3-phosphate transport via ABC system, periplasmatic | ATP [cytosol] + Glycerol 3-phosphate [periplasm] + H2O [cytosol] → ADP [cytosol] + Glycerol 3-phosphate [cytosol] + H+ [cytosol] + phosphate [cytosol] | several | 3.6.3.20 | - | -
GLYC3Ptipp: glycerol-3-phosphate transport in via proton symport irreversible, periplasmatic | Glycerol 3-phosphate [periplasm] + H+ [periplasm] → Glycerol 3-phosphate [cytosol] + H+ [cytosol] | several | - | - | -
GLYCYStex: Gly-Cys diffusion extracellular to periplasm | Gly-Cys [extracellular space] ⇌ Gly-Cys [periplasm] | several | - | - | -
GLYCYSabcpp: Gly-Cys ABC transporter, periplasmatic | ATP [cytosol] + Gly-Cys [periplasm] + H2O [cytosol] → ADP [cytosol] + Gly-Cys [cytosol] + H+ [cytosol] + phosphate [cytosol] | several | - | - | -
GLYCtex: Glycerol diffusion extracellular to periplasm | Glycerol [extracellular space] ⇌ Glycerol [periplasm] | several | - | - | -
GLYCtpp: Glycerol Transport via Channel, periplasmatic | Glycerol [cytosol] ⇌ Glycerol [periplasm] | several | - | - | -
GLYGLNtex: Glycyl-L-glutamine diffusion extracellular to periplasm | Glycyl-L-glutamine [extracellular space] ⇌ Glycyl-L-glutamine [periplasm] | several | - | - | -
GLYGLNabcpp: Glycyl-L-glutamine transport via ABC system, periplasmatic | ATP [cytosol] + Glycyl-L-glutamine [periplasm] + H2O [cytosol] → ADP [cytosol] + Glycyl-L-glutamine [cytosol] + H+ [cytosol] + phosphate [cytosol] | several | - | - | -
GLYGLUtex: Glycyl-L-glutamate diffusion extracellular to periplasm | Glycyl-L-glutamate [extracellular space] ⇌ Glycyl-L-glutamate [periplasm] | several | - | - | -
GLYGLUabcpp: Glycyl-L-glutamate transport via ABC system, periplasmatic | ATP [cytosol] + Glycyl-L-glutamate [periplasm] + H2O [cytosol] → ADP [cytosol] + Glycyl-L-glutamate [cytosol] + H+ [cytosol] + phosphate [cytosol] | several | - | - | -
GLYLEUtex: Glycylleucine diffusion extracellular to periplasm | Glycylleucine [extracellular space] ⇌ Glycylleucine [periplasm] | several | - | - | -
GLYLEUPEPT1tcpp: Transport of Glycylleucine by the Apical Pept1 Amino Acid Transporters, periplasmatic | Glycylleucine [periplasm] + H+ [periplasm] → Glycylleucine [cytosol] + H+ [cytosol] | several | - | - | -
GLYMETtex: Glycyl-L-methionine diffusion extracellular to periplasm | Glycyl-L-methionine [extracellular space] ⇌ Glycyl-L-methionine [periplasm] | several | - | - | -
GLYMETabcpp: Glycyl-L-methionine transport via ABC system, periplasmatic | ATP [cytosol] + Glycyl-L-methionine [periplasm] + H2O [cytosol] → ADP [cytosol] + Glycyl-L-methionine [cytosol] + H+ [cytosol] + phosphate [cytosol] | several | - | - | -
GLYPHEtex: Glycylphenylalanine diffusion extracellular to periplasm | Glycylphenylalanine [extracellular space] ⇌ Glycylphenylalanine [periplasm] | several | - | - | -
GLYPHEabcpp: Glycyl-L-phenylalanine transport via ABC system, periplasmatic | ATP [cytosol] + Glycylphenylalanine [periplasm] + H2O [cytosol] → ADP [cytosol] + Glycylphenylalanine [cytosol] + H+ [cytosol] + phosphate [cytosol] | several | - | - | -
GLYPROtex: Glycylproline diffusion extracellular to periplasm | Glycylproline [extracellular space] ⇌ Glycylproline [periplasm] | several | - | - | -
GLYPROabcpp: Glycyl-L-proline transport via ABC system, periplasmatic | ATP [cytosol] + Glycylproline [periplasm] + H2O [cytosol] → ADP [cytosol] + Glycylproline [cytosol] + H+ [cytosol] + phosphate [cytosol] | several | - | - | -
GLYTYRtex: Glycyl-L-tyrosine diffusion extracellular to periplasm | Glycyl-L-tyrosine [extracellular space] ⇌ Glycyl-L-tyrosine [periplasm] | several | - | - | -
GLYTYRabcpp: Glycyl-L-tyrosine transport via ABC system, periplasmatic | ATP [cytosol] + Glycyl-L-tyrosine [periplasm] + H2O [cytosol] → ADP [cytosol] + Glycyl-L-tyrosine [cytosol] + H+ [cytosol] + phosphate [cytosol] | several | - | - | -
GLYtex: Glycine diffusion extracellular to periplasm | Glycine [extracellular space] ⇌ Glycine [periplasm] | several | - | - | -
GLYt2rpp: Glycine Reversible Transport via Proton Symport, periplasmatic | Glycine [periplasm] + H+ [periplasm] ⇌ Glycine [cytosol] + H+ [cytosol] | several | - | - | -
GMFL_GLCtex: Gemfibrozil 1-O-Beta-Glucuronide diffusion extracellular to periplasm | Gemfibrozil 1-O-Beta-Glucuronide [extracellular space] ⇌ Gemfibrozil 1-O-Beta-Glucuronide [periplasm] | several | - | - | -
GMFL_GLCt2pp: Glucuronate transport in via proton symport Gemfibrozil 1-O-Beta-Glucuronide, periplasmatic | Gemfibrozil 1-O-Beta-Glucuronide [periplasm] + H+ [periplasm] → Gemfibrozil 1-O-Beta-Glucuronide [cytosol] + H+ [cytosol] | several | - | - | -
GMFL_MIII_GLCtex: M3 Glucuronide diffusion extracellular to periplasm | M3 Glucuronide [extracellular space] ⇌ M3 Glucuronide [periplasm] | several | - | - | -
GMFL_MIII_GLCt2pp: Glucuronate transport in via proton symport M3 Glucuronide, periplasmatic | M3 Glucuronide [periplasm] + H+ [periplasm] → M3 Glucuronide [cytosol] + H+ [cytosol] | several | - | - | -
GMFL_MIIItepp: beta-glucuronidase reaction product export Gemfibrozil M3 (Benzoic Acid Metabolite), periplasmatic | Gemfibrozil M3 (Benzoic Acid Metabolite) [cytosol] → Gemfibrozil M3 (Benzoic Acid Metabolite) [periplasm] | several | - | - | -
GMFL_MIIItex: Gemfibrozil M3 (Benzoic Acid Metabolite) diffusion extracellular to periplasm | Gemfibrozil M3 (Benzoic Acid Metabolite) [extracellular space] ⇌ Gemfibrozil M3 (Benzoic Acid Metabolite) [periplasm] | several | - | - | -
GMFL_MII_GLCtex: M2 Glucuronide diffusion extracellular to periplasm | M2 Glucuronide [extracellular space] ⇌ M2 Glucuronide [periplasm] | several | - | - | -
GMFL_MII_GLCt2pp: Glucuronate transport in via proton symport M2 Glucuronide, periplasmatic | M2 Glucuronide [periplasm] + H+ [periplasm] → M2 Glucuronide [cytosol] + H+ [cytosol] | several | - | - | -
GMFL_MIItepp: beta-glucuronidase reaction product export Gemfibrozil M2 (Benzyl Alcohol Metabolite), periplasmatic | Gemfibrozil M2 (Benzyl Alcohol Metabolite) [cytosol] → Gemfibrozil M2 (Benzyl Alcohol Metabolite) [periplasm] | several | - | - | -
GMFL_MIItex: Gemfibrozil M2 (Benzyl Alcohol Metabolite) diffusion extracellular to periplasm | Gemfibrozil M2 (Benzyl Alcohol Metabolite) [extracellular space] ⇌ Gemfibrozil M2 (Benzyl Alcohol Metabolite) [periplasm] | several | - | - | -
GMFL_MI_GLCtex: M1 Glucuronide diffusion extracellular to periplasm | M1 Glucuronide [extracellular space] ⇌ M1 Glucuronide [periplasm] | several | - | - | -
GMFL_MI_GLCt2pp: Glucuronate transport in via proton symport M1 Glucuronide, periplasmatic | M1 Glucuronide [periplasm] + H+ [periplasm] → M1 Glucuronide [cytosol] + H+ [cytosol] | several | - | - | -
GMFL_MItepp: beta-glucuronidase reaction product export Gemfibrozil M1 (4-Ring Hydroxylated Metabolite), periplasmatic | Gemfibrozil M1 (4-Ring Hydroxylated Metabolite) [cytosol] → Gemfibrozil M1 (4-Ring Hydroxylated Metabolite) [periplasm] | several | - | - | -
GMFL_MItex: Gemfibrozil M1 (4-Ring Hydroxylated Metabolite) diffusion extracellular to periplasm | Gemfibrozil M1 (4-Ring Hydroxylated Metabolite) [extracellular space] ⇌ Gemfibrozil M1 (4-Ring Hydroxylated Metabolite) [periplasm] | several | - | - | -
GMFLtepp: beta-glucuronidase reaction product export Gemfibrozil, periplasmatic | Gemfibrozil [cytosol] → Gemfibrozil [periplasm] | several | - | - | -
GMFLtex: Gemfibrozil diffusion extracellular to periplasm | Gemfibrozil [extracellular space] ⇌ Gemfibrozil [periplasm] | several | - | - | -
GSNtex: Guanosine diffusion extracellular to periplasm | Guanosine [extracellular space] ⇌ Guanosine [periplasm] | several | - | - | -
GSNt2rpp: Guanosine Transport in via Proton Symport Reversible, periplasmatic | Guanosine [periplasm] + H+ [periplasm] ⇌ Guanosine [cytosol] + H+ [cytosol] | several | - | - | -
GTACMPtex: glucuronide-thiomethyl-acetaminophen conjugate diffusion extracellular to periplasm | glucuronide-thiomethyl-acetaminophen conjugate [extracellular space] ⇌ glucuronide-thiomethyl-acetaminophen conjugate [periplasm] | several | - | - | -
GTACMPt2pp: Glucuronate transport in via proton symport glucuronide-thiomethyl-acetaminophen conjugate, periplasmatic | glucuronide-thiomethyl-acetaminophen conjugate [periplasm] + H+ [periplasm] → glucuronide-thiomethyl-acetaminophen conjugate [cytosol] + H+ [cytosol] | several | - | - | -
H2Otex: Water diffusion extracellular to periplasm | H2O [extracellular space] ⇌ H2O [periplasm] | several | - | - | -
H2Otpp: H2O Transport via Diffusion, periplasmatic | H2O [periplasm] ⇌ H2O [cytosol] | several | - | - | -
H2tdpp: hydrogen transport, periplasmatic | Hydrogen [cytosol] ⇌ Hydrogen [periplasm] | several | - | - | -
H2tex: Hydrogen diffusion extracellular to periplasm | Hydrogen [extracellular space] ⇌ Hydrogen [periplasm] | several | - | - | -
HDCAtex: Hexadecanoate (n-C16:0) diffusion extracellular to periplasm | Hexadecanoate (n-C16:0) [extracellular space] ⇌ Hexadecanoate (n-C16:0) [periplasm] | several | - | - | -
HDCAt2pp: Hexadecanoate transport via proton symport, periplasmatic | H+ [periplasm] + Hexadecanoate (n-C16:0) [periplasm] → H+ [cytosol] + Hexadecanoate (n-C16:0) [cytosol] | several | - | - | -
HEXStex: hexanesulfonate diffusion extracellular to periplasm | hexanesulfonate [extracellular space] ⇌ hexanesulfonate [periplasm] | several | - | - | -
HEXSabcpp: hexanesulfonate transport via ABC system, periplasmatic | ATP [cytosol] + H2O [cytosol] + hexanesulfonate [periplasm] → ADP [cytosol] + H+ [cytosol] + hexanesulfonate [cytosol] + phosphate [cytosol] | several | - | - | -
HG2abcpp: Mercury (Hg+2) ABC transporter, periplasmatic | ATP [cytosol] + H2O [cytosol] + Hg2+ [cytosol] → ADP [cytosol] + H+ [cytosol] + Hg2+ [periplasm] + phosphate [cytosol] | several | - | - | -
HG2tex: Hg2+ diffusion extracellular to periplasm | Hg2+ [extracellular space] ⇌ Hg2+ [periplasm] | several | - | - | -
HIS_Ltex: L-histidine diffusion extracellular to periplasm | L-histidine [extracellular space] ⇌ L-histidine [periplasm] | several | - | - | -
HISCAT1pp: Transport of L-Histidine by Y+ Transporter, periplasmatic | L-histidine [cytosol] ⇌ L-histidine [periplasm] | several | - | - | -
HISabcpp: L-histidine transport via ABC system, periplasmatic | ATP [cytosol] + H2O [cytosol] + L-histidine [periplasm] → ADP [cytosol] + H+ [cytosol] + L-histidine [cytosol] + phosphate [cytosol] | several | 3.6.3.21 | - | -
HISt2pp: L histidine transport in via proton symport, periplasmatic | H+ [periplasm] + L-histidine [periplasm] → H+ [cytosol] + L-histidine [cytosol] | several | - | - | -
HST_37_DIGLCtex: Hesperetin 3,7-Diglucuronide diffusion extracellular to periplasm | Hesperetin 3,7-Diglucuronide [extracellular space] ⇌ Hesperetin 3,7-Diglucuronide [periplasm] | several | - | - | -
HST_37_DIGLCt2pp: Glucuronate transport in via proton symport Hesperetin 3 7-Diglucuronide, periplasmatic | H+ [periplasm] + Hesperetin 3,7-Diglucuronide [periplasm] → H+ [cytosol] + Hesperetin 3,7-Diglucuronide [cytosol] | several | - | - | -
HST_3GLC_7Stex: Hesperetin 3-O-Glucuronide 7-Sulfate diffusion extracellular to periplasm | Hesperetin 3-O-Glucuronide 7-Sulfate [extracellular space] ⇌ Hesperetin 3-O-Glucuronide 7-Sulfate [periplasm] | several | - | - | -
HST_3GLC_7St2pp: Glucuronate transport in via proton symport Hesperetin 3-O-Glucuronide 7-Sulfate, periplasmatic | H+ [periplasm] + Hesperetin 3-O-Glucuronide 7-Sulfate [periplasm] → H+ [cytosol] + Hesperetin 3-O-Glucuronide 7-Sulfate [cytosol] | several | - | - | -
HST_3_GLCtex: Hesperetin 3-O-Glucuronide (Aglycone Of Hesperidin) diffusion extracellular to periplasm | Hesperetin 3-O-Glucuronide (Aglycone Of Hesperidin) [extracellular space] ⇌ Hesperetin 3-O-Glucuronide (Aglycone Of Hesperidin) [periplasm] | several | - | - | -
HST_3_GLCt2pp: Glucuronate transport in via proton symport Hesperetin 3-O-Glucuronide (Aglycone Of Hesperidin), periplasmatic | H+ [periplasm] + Hesperetin 3-O-Glucuronide (Aglycone Of Hesperidin) [periplasm] → H+ [cytosol] + Hesperetin 3-O-Glucuronide (Aglycone Of Hesperidin) [cytosol] | several | - | - | -
HST_3_GLCtepp: beta-glucuronidase reaction product export Hesperetin 3-O-Glucuronide (Aglycone Of Hesperidin), periplasmatic | Hesperetin 3-O-Glucuronide (Aglycone Of Hesperidin) [cytosol] → Hesperetin 3-O-Glucuronide (Aglycone Of Hesperidin) [periplasm] | several | - | - | -
HST_3_Stepp: beta-glucuronidase reaction product export Hesperetin 3-O-Sulfate, periplasmatic | Hesperetin 3-O-Sulfate [cytosol] → Hesperetin 3-O-Sulfate [periplasm] | several | - | - | -
HST_3_Stex: Hesperetin 3-O-Sulfate diffusion extracellular to periplasm | Hesperetin 3-O-Sulfate [extracellular space] ⇌ Hesperetin 3-O-Sulfate [periplasm] | several | - | - | -
HST_7GLC_3Stex: Hesperetin 7-O-Glucuronide 3-Sulfate diffusion extracellular to periplasm | Hesperetin 7-O-Glucuronide 3-Sulfate [extracellular space] ⇌ Hesperetin 7-O-Glucuronide 3-Sulfate [periplasm] | several | - | - | -
HST_7GLC_3St2pp: Glucuronate transport in via proton symport Hesperetin 7-O-Glucuronide 3-Sulfate, periplasmatic | H+ [periplasm] + Hesperetin 7-O-Glucuronide 3-Sulfate [periplasm] → H+ [cytosol] + Hesperetin 7-O-Glucuronide 3-Sulfate [cytosol] | several | - | - | -
HST_7_GLCtex: Hesperetin 7-O-Glucuronide (Aglycone Of Hesperidin) diffusion extracellular to periplasm | Hesperetin 7-O-Glucuronide (Aglycone Of Hesperidin) [extracellular space] ⇌ Hesperetin 7-O-Glucuronide (Aglycone Of Hesperidin) [periplasm] | several | - | - | -
HST_7_GLCt2pp: Glucuronate transport in via proton symport Hesperetin 7-O-Glucuronide (Aglycone Of Hesperidin), periplasmatic | H+ [periplasm] + Hesperetin 7-O-Glucuronide (Aglycone Of Hesperidin) [periplasm] → H+ [cytosol] + Hesperetin 7-O-Glucuronide (Aglycone Of Hesperidin) [cytosol] | several | - | - | -
HST_7_GLCtepp: beta-glucuronidase reaction product export Hesperetin 7-O-Glucuronide (Aglycone Of Hesperidin), periplasmatic | Hesperetin 7-O-Glucuronide (Aglycone Of Hesperidin) [cytosol] → Hesperetin 7-O-Glucuronide (Aglycone Of Hesperidin) [periplasm] | several | - | - | -
HST_7_Stepp: beta-glucuronidase reaction product export Hesperetin 7-O-Sulfate, periplasmatic | Hesperetin 7-O-Sulfate [cytosol] → Hesperetin 7-O-Sulfate [periplasm] | several | - | - | -
HST_7_Stex: Hesperetin 7-O-Sulfate diffusion extracellular to periplasm | Hesperetin 7-O-Sulfate [extracellular space] ⇌ Hesperetin 7-O-Sulfate [periplasm] | several | - | - | -
HSTtepp: beta-glucuronidase reaction product export Hesperetin, periplasmatic | Hesperetin [cytosol] → Hesperetin [periplasm] | several | - | - | -
HSTtex: Hesperetin diffusion extracellular to periplasm | Hesperetin [extracellular space] ⇌ Hesperetin [periplasm] | several | - | - | -
HXANtex: Hypoxanthine diffusion extracellular to periplasm | Hypoxanthine [extracellular space] ⇌ Hypoxanthine [periplasm] | several | - | - | -
HYXNtipp: Hypoxanthine transport irreversible, periplasmatic | Hypoxanthine [periplasm] → Hypoxanthine [cytosol] | several | - | - | -
Htex: proton diffusion extracellular to periplasm | H+ [extracellular space] ⇌ H+ [periplasm] | several | - | - | -
IBUPGLUCtex: ibuprofen acyl glucuronide diffusion extracellular to periplasm | ibuprofen acyl glucuronide [extracellular space] ⇌ ibuprofen acyl glucuronide [periplasm] | several | - | - | -
IBUPGLUCt2pp: Glucuronate transport in via proton symport ibuprofen acyl glucuronide, periplasmatic | H+ [periplasm] + ibuprofen acyl glucuronide [periplasm] → H+ [cytosol] + ibuprofen acyl glucuronide [cytosol] | several | - | - | -
IBUP_Stepp: beta-glucuronidase reaction product export ibuprofen-S, periplasmatic | ibuprofen-S [cytosol] → ibuprofen-S [periplasm] | several | - | - | -
IBUP_Stex: ibuprofen-S diffusion extracellular to periplasm | ibuprofen-S [extracellular space] ⇌ ibuprofen-S [periplasm] | several | - | - | -
IDON_Ltex: L-Idonate diffusion extracellular to periplasm | L-Idonate [extracellular space] ⇌ L-Idonate [periplasm] | several | - | - | -
IDONt2rpp: L-idonate transport via proton symport, reversible, periplasmatic | H+ [periplasm] + L-Idonate [periplasm] ⇌ H+ [cytosol] + L-Idonate [cytosol] | several | 3.6.3 | - | -
ILE_Ltex: L-isoleucine diffusion extracellular to periplasm | L-isoleucine [extracellular space] ⇌ L-isoleucine [periplasm] | several | - | - | -
ILEabcpp: L-isoleucine transport via ABC system, periplasmatic | ATP [cytosol] + H2O [cytosol] + L-isoleucine [periplasm] → ADP [cytosol] + H+ [cytosol] + L-isoleucine [cytosol] + phosphate [cytosol] | several | - | - | -
ILEt2rpp: L-isoleucine reversible transport via proton symport, periplasmatic | H+ [periplasm] + L-isoleucine [periplasm] ⇌ H+ [cytosol] + L-isoleucine [cytosol] | several | - | - | -
IMN_GLCtex: Indomethacin Glucuronide diffusion extracellular to periplasm | Indomethacin Glucuronide [extracellular space] ⇌ Indomethacin Glucuronide [periplasm] | several | - | - | -
IMN_GLCt2pp: Glucuronate transport in via proton symport Indomethacin Glucuronide, periplasmatic | H+ [periplasm] + Indomethacin Glucuronide [periplasm] → H+ [cytosol] + Indomethacin Glucuronide [cytosol] | several | - | - | -
IMNtepp: beta-glucuronidase reaction product export Indomethacin, periplasmatic | Indomethacin [cytosol] → Indomethacin [periplasm] | several | - | - | -
IMNtex: Indomethacin diffusion extracellular to periplasm | Indomethacin [extracellular space] ⇌ Indomethacin [periplasm] | several | - | - | -
IND3ACtex: indole-3-acetate diffusion extracellular to periplasm | indole-3-acetate [extracellular space] ⇌ indole-3-acetate [periplasm] | several | - | - | -
IND3ACt2rpp: Indole-3-acetate transport in via proton symport reversible, periplasmatic | H+ [periplasm] + indole-3-acetate [periplasm] ⇌ H+ [cytosol] + indole-3-acetate [cytosol] | several | - | - | -
INDOLEtex: Indole diffusion extracellular to periplasm | Indole [extracellular space] ⇌ Indole [periplasm] | several | - | - | -
INDOLEt2rpp: Indole transport via proton symport, reversible, periplasmatic | H+ [periplasm] + Indole [periplasm] ⇌ H+ [cytosol] + Indole [cytosol] | several | - | - | -
INStex: Inosine diffusion extracellular to periplasm | Inosine [extracellular space] ⇌ Inosine [periplasm] | several | - | - | -
INSt2pp: Inosine Transport in via Proton Symport, Reversible, periplasmatic | H+ [periplasm] + Inosine [periplasm] ⇌ H+ [cytosol] + Inosine [cytosol] | several | - | - | -
INV_M1tex: Indanyl Glucuronide M1 diffusion extracellular to periplasm | Indanyl Glucuronide M1 [extracellular space] ⇌ Indanyl Glucuronide M1 [periplasm] | several | - | - | -
INV_M1t2pp: Glucuronate transport in via proton symport Indanyl Glucuronide M1, periplasmatic | H+ [periplasm] + Indanyl Glucuronide M1 [periplasm] → H+ [cytosol] + Indanyl Glucuronide M1 [cytosol] | several | - | - | -
INVtepp: beta-glucuronidase reaction product export Indinavir, periplasmatic | Indinavir [cytosol] → Indinavir [periplasm] | several | - | - | -
INVtex: Indinavir diffusion extracellular to periplasm | Indinavir [extracellular space] ⇌ Indinavir [periplasm] | several | - | - | -
ISETACtex: Isethionic acid diffusion extracellular to periplasm | Isethionic acid [extracellular space] ⇌ Isethionic acid [periplasm] | several | - | - | -
ISETACabcpp: isethionate transport via ABC system, periplasmatic | ATP [cytosol] + H2O [cytosol] + Isethionic acid [periplasm] → ADP [cytosol] + H+ [cytosol] + Isethionic acid [cytosol] + phosphate [cytosol] | several | - | - | -
ISNZDtex: Isoniazid diffusion extracellular to periplasm | Isoniazid [extracellular space] ⇌ Isoniazid [periplasm] | several | - | - | -
ISNZDppp: Isoniazid permease, periplasmatic | Isoniazid [periplasm] ⇌ Isoniazid [cytosol] | several | - | - | -
ISOSORBIDE_5MN_GLCtex: Isosorbide 5-Mononitrate 2-Beta-D-Glucuronide diffusion extracellular to periplasm | Isosorbide 5-Mononitrate 2-Beta-D-Glucuronide [extracellular space] ⇌ Isosorbide 5-Mononitrate 2-Beta-D-Glucuronide [periplasm] | several | - | - | -
ISOSORBIDE_5MN_GLCt2pp: Glucuronate transport in via proton symport Isosorbide 5-Mononitrate 2-Beta-D-Glucuronide, periplasmatic | H+ [periplasm] + Isosorbide 5-Mononitrate 2-Beta-D-Glucuronide [periplasm] → H+ [cytosol] + Isosorbide 5-Mononitrate 2-Beta-D-Glucuronide [cytosol] | several | - | - | -
ISOSORBIDE_5MNtepp: beta-glucuronidase reaction product export Isosorbide 5-Mononitrate, periplasmatic | Isosorbide 5-Mononitrate [cytosol] → Isosorbide 5-Mononitrate [periplasm] | several | - | - | -
ISOSORBIDE_5MNtex: Isosorbide 5-Mononitrate  diffusion extracellular to periplasm | Isosorbide 5-Mononitrate [extracellular space] ⇌ Isosorbide 5-Mononitrate [periplasm] | several | - | - | -
KPROFEN_GLCtex: Ketoprofen Glucuronide diffusion extracellular to periplasm | Ketoprofen Glucuronide [extracellular space] ⇌ Ketoprofen Glucuronide [periplasm] | several | - | - | -
KPROFEN_GLCt2pp: Glucuronate transport in via proton symport Ketoprofen Glucuronide, periplasmatic | H+ [periplasm] + Ketoprofen Glucuronide [periplasm] → H+ [cytosol] + Ketoprofen Glucuronide [cytosol] | several | - | - | -
KPROFENtepp: beta-glucuronidase reaction product export Ketoprofen (2-(3-Benzoylphenyl)Propionic Acid), periplasmatic | Ketoprofen (2-(3-Benzoylphenyl)Propionic Acid) [cytosol] → Ketoprofen (2-(3-Benzoylphenyl)Propionic Acid) [periplasm] | several | - | - | -
KPROFENtex: Ketoprofen (2-(3-Benzoylphenyl)Propionic Acid) diffusion extracellular to periplasm | Ketoprofen (2-(3-Benzoylphenyl)Propionic Acid) [extracellular space] ⇌ Ketoprofen (2-(3-Benzoylphenyl)Propionic Acid) [periplasm] | several | - | - | -
Ktex: potassium diffusion extracellular to periplasm | potassium [extracellular space] ⇌ potassium [periplasm] | several | - | - | -
Kt1rpp: potassium transport via uniport reversible (facilitated diffusion), periplasmatic | potassium [periplasm] ⇌ potassium [cytosol] | several | - | - | -
Kt3pp: potassium proton antiporter irreversible, periplasmatic | H+ [periplasm] + potassium [cytosol] → H+ [cytosol] + potassium [periplasm] | several | - | - | -
LACTLtex: Lactulose diffusion extracellular to periplasm | Lactulose [extracellular space] ⇌ Lactulose [periplasm] | several | - | - | -
LACTLtpp: Lactulose transport via proton symport, periplasmatic | H+ [periplasm] + Lactulose [periplasm] ⇌ H+ [cytosol] + Lactulose [cytosol] | several | - | - | -
LAC_Dtex: D-lactate diffusion extracellular to periplasm | D-lactate [extracellular space] ⇌ D-lactate [periplasm] | several | - | - | -
D_LACt2pp: D-Lactate Transport via Proton Symport, periplasmatic | H+ [periplasm] + D-lactate [periplasm] ⇌ H+ [cytosol] + D-lactate [cytosol] | several | - | - | -
LAC_Ltex: L-lactate diffusion extracellular to periplasm | L-lactate [extracellular space] ⇌ L-lactate [periplasm] | several | - | - | -
L_LACt2rpp: L-Lactate Reversible Transport via Proton Symport, periplasmatic | H+ [periplasm] + L-lactate [periplasm] ⇌ H+ [cytosol] + L-lactate [cytosol] | several | - | - | -
LCTStex: Lactose diffusion extracellular to periplasm | Lactose [extracellular space] ⇌ Lactose [periplasm] | several | - | - | -
LCTSabcpp: lactose transport via ABC system (import), periplasmatic | ATP [cytosol] + H2O [cytosol] + Lactose [periplasm] → ADP [cytosol] + H+ [cytosol] + Lactose [cytosol] + phosphate [cytosol] | several | - | - | -
LCTStpp: Lactose transport via proton symport, periplasmatic | H+ [periplasm] + Lactose [periplasm] ⇌ H+ [cytosol] + Lactose [cytosol] | several | - | - | -
LCYSTtex: L-cysteate(1-) diffusion extracellular to periplasm | L-cysteate(1-) [extracellular space] ⇌ L-cysteate(1-) [periplasm] | several | - | - | -
LCYSTabcpp: L-cysteate transport via ABC system, periplasmatic | L-cysteate(1-) [periplasm] + ATP [cytosol] + H2O [cytosol] → L-cysteate(1-) [cytosol] + ADP [cytosol] + H+ [cytosol] + phosphate [cytosol] | several | - | - | -
LEU_Ltex: L-leucine diffusion extracellular to periplasm | L-leucine [extracellular space] ⇌ L-leucine [periplasm] | several | - | - | -
LEUabcpp: L-leucine transport via ABC system, periplasmatic | ATP [cytosol] + H2O [cytosol] + L-leucine [periplasm] → ADP [cytosol] + H+ [cytosol] + L-leucine [cytosol] + phosphate [cytosol] | several | - | - | -
LEUt2rpp: L-leucine reversible transport via proton symport, periplasmatic | H+ [periplasm] + L-leucine [periplasm] ⇌ H+ [cytosol] + L-leucine [cytosol] | several | - | - | -
LST4EXPtepp: beta-glucuronidase reaction product export Losartan-E3174/ losartan-M6, periplasmatic | Losartan-E3174/ losartan-M6 [cytosol] → Losartan-E3174/ losartan-M6 [periplasm] | several | - | - | -
LST4EXPtex: Losartan-E3174/ losartan-M6 diffusion extracellular to periplasm | Losartan-E3174/ losartan-M6 [extracellular space] ⇌ Losartan-E3174/ losartan-M6 [periplasm] | several | - | - | -
LSTN1GLUCtex: Losartan-N1-glucuronide diffusion extracellular to periplasm | Losartan-N1-glucuronide [extracellular space] ⇌ Losartan-N1-glucuronide [periplasm] | several | - | - | -
LSTN1GLUCt2pp: Glucuronate transport in via proton symport Losartan-N1-glucuronide, periplasmatic | H+ [periplasm] + Losartan-N1-glucuronide [periplasm] → H+ [cytosol] + Losartan-N1-glucuronide [cytosol] | several | - | - | -
LSTNM4tex: Losartan-M4 (glucuronide derivative) diffusion extracellular to periplasm | Losartan-M4 (glucuronide derivative) [extracellular space] ⇌ Losartan-M4 (glucuronide derivative) [periplasm] | several | - | - | -
LSTNM4t2pp: Glucuronate transport in via proton symport Losartan-M4 (glucuronide derivative), periplasmatic | H+ [periplasm] + Losartan-M4 (glucuronide derivative) [periplasm] → H+ [cytosol] + Losartan-M4 (glucuronide derivative) [cytosol] | several | - | - | -
LSTNM7tex: Losartan-N2-glucuronide / Losartan-M7 diffusion extracellular to periplasm | Losartan-N2-glucuronide / Losartan-M7 [extracellular space] ⇌ Losartan-N2-glucuronide / Losartan-M7 [periplasm] | several | - | - | -
LSTNM7t2pp: Glucuronate transport in via proton symport Losartan-N2-glucuronide / Losartan-M7, periplasmatic | H+ [periplasm] + Losartan-N2-glucuronide / Losartan-M7 [periplasm] → H+ [cytosol] + Losartan-N2-glucuronide / Losartan-M7 [cytosol] | several | - | - | -
LSTNtepp: beta-glucuronidase reaction product export Losartan, periplasmatic | Losartan [cytosol] → Losartan [periplasm] | several | - | - | -
LSTNtex: Losartan diffusion extracellular to periplasm | Losartan [extracellular space] ⇌ Losartan [periplasm] | several | - | - | -
M01989tex: Glycodeoxycholic Acid diffusion extracellular to periplasm | Glycodeoxycholic Acid [extracellular space] ⇌ Glycodeoxycholic Acid [periplasm] | several | - | - | -
MALTHXtex: Maltohexaose diffusion extracellular to periplasm | Maltohexaose [extracellular space] ⇌ Maltohexaose [periplasm] | several | - | - | -
MALTHXabcpp: maltohexaose transport via ABC system, periplasmatic | ATP [cytosol] + H2O [cytosol] + Maltohexaose [periplasm] → ADP [cytosol] + H+ [cytosol] + Maltohexaose [cytosol] + phosphate [cytosol] | several | - | - | -
MALTTRtex: maltotriose diffusion extracellular to periplasm | maltotriose [extracellular space] ⇌ maltotriose [periplasm] | several | - | - | -
MALTTRabcpp: Maltotriose transport via ABC system, periplasmatic | ATP [cytosol] + H2O [cytosol] + maltotriose [periplasm] → ADP [cytosol] + H+ [cytosol] + maltotriose [cytosol] + phosphate [cytosol] | several | 3.6.3 | - | -
MALTtex: Maltose diffusion extracellular to periplasm | Maltose [extracellular space] ⇌ Maltose [periplasm] | several | - | - | -
MALTabcpp: maltose transport via ABC system, periplasmatic | ATP [cytosol] + H2O [cytosol] + Maltose [periplasm] → ADP [cytosol] + H+ [cytosol] + Maltose [cytosol] + phosphate [cytosol] | several | 3.6.3.19 | - | -
MALTptspp: maltose transport via PEP:Pyr PTS, periplasmatic | Maltose [periplasm] + Phosphoenolpyruvate [cytosol] → Maltose 6-phosphate [cytosol] + Pyruvate [cytosol] | several | - | - | -
MAL_Ltex: (S)-malate(2-) diffusion extracellular to periplasm | L-malate [extracellular space] ⇌ L-malate [periplasm] | several | - | - | -
MALt2_2pp: Malate transport via proton symport (2 H), periplasmatic | 2 H+ [periplasm] + L-malate [periplasm] → 2 H+ [cytosol] + L-malate [cytosol] | several | - | - | -
MALt2rpp: L-malate reversible transport via proton symport, periplasmatic | H+ [periplasm] + L-malate [periplasm] ⇌ H+ [cytosol] + L-malate [cytosol] | several | - | - | -
MAN6Ptex: D-Mannose 6-phosphate diffusion extracellular to periplasm | D-Mannose 6-phosphate [extracellular space] ⇌ D-Mannose 6-phosphate [periplasm] | several | - | - | -
MAN6Pt6_2pp: Mannose-6-phosphate transport via phosphate antiport, periplasmatic | D-Mannose 6-phosphate [periplasm] + 2 phosphate [cytosol] → D-Mannose 6-phosphate [cytosol] + 2 phosphate [periplasm] | several | - | - | -
MANTRtex: mannotriose (beta-1,4) diffusion extracellular to periplasm | mannotriose (beta-1,4) [extracellular space] ⇌ mannotriose (beta-1,4) [periplasm] | several | - | - | -
MANTRabcpp: mannotriose transport via ABC transporter, periplasmatic | ATP [cytosol] + H2O [cytosol] + mannotriose (beta-1,4) [periplasm] → ADP [cytosol] + H+ [cytosol] + mannotriose (beta-1,4) [cytosol] + phosphate [cytosol] | several | - | - | -
MANtex: D-Mannose diffusion extracellular to periplasm | D-Mannose [extracellular space] ⇌ D-Mannose [periplasm] | several | - | - | -
MANabcpp: mannose transport via ABC transporter, periplasmatic | ATP [cytosol] + H2O [cytosol] + D-Mannose [periplasm] → ADP [cytosol] + H+ [cytosol] + D-Mannose [cytosol] + phosphate [cytosol] | several | - | - | -
MANptspp: D-mannose transport via PEP:Pyr PTS, periplasmatic | D-Mannose [periplasm] + Phosphoenolpyruvate [cytosol] → D-Mannose 6-phosphate [cytosol] + Pyruvate [cytosol] | several | - | - | -
MDZGLCtex: Midazolam-Glucuronide diffusion extracellular to periplasm | Midazolam-Glucuronide [extracellular space] ⇌ Midazolam-Glucuronide [periplasm] | several | - | - | -
MDZGLCt2pp: Glucuronate transport in via proton symport Midazolam-glucuronide, periplasmatic | H+ [periplasm] + Midazolam-Glucuronide [periplasm] → H+ [cytosol] + Midazolam-Glucuronide [cytosol] | several | - | - | -
MDZ_GLCtex: Midazolam Glucuronide diffusion extracellular to periplasm | Midazolam Glucuronide [extracellular space] ⇌ Midazolam Glucuronide [periplasm] | several | - | - | -
MDZ_GLCt2pp: Glucuronate transport in via proton symport Midazolam Glucuronide, periplasmatic | H+ [periplasm] + Midazolam Glucuronide [periplasm] → H+ [cytosol] + Midazolam Glucuronide [cytosol] | several | - | - | -
MDZtepp: beta-glucuronidase reaction product export Midazolam, periplasmatic | Midazolam [cytosol] → Midazolam [periplasm] | several | - | - | -
MDZtex: Midazolam diffusion extracellular to periplasm | Midazolam [extracellular space] ⇌ Midazolam [periplasm] | several | - | - | -
MELIBtex: Melibiose diffusion extracellular to periplasm | Melibiose [extracellular space] ⇌ Melibiose [periplasm] | several | - | - | -
MELIBt2rpp: Melibiose transport in via symport, reversible, periplasmatic | H+ [periplasm] + Melibiose [periplasm] ⇌ H+ [cytosol] + Melibiose [cytosol] | several | - | - | -
MEOHtex: methanol diffusion extracellular to periplasm | methanol [extracellular space] ⇌ methanol [periplasm] | several | - | - | -
MEOHt2pp: Methanol Diffusion, periplasmatic | methanol [periplasm] ⇌ methanol [cytosol] | several | - | - | -
METALAtex: L-methionyl-L-alanine diffusion extracellular to periplasm | L-methionyl-L-alanine [extracellular space] ⇌ L-methionyl-L-alanine [periplasm] | several | - | - | -
METALAabcpp: L-methionyl-L-alanine transport via ABC system, periplasmatic | ATP [cytosol] + H2O [cytosol] + L-methionyl-L-alanine [periplasm] → ADP [cytosol] + H+ [cytosol] + L-methionyl-L-alanine [cytosol] + phosphate [cytosol] | several | - | - | -
METSOX_R_Ltex: L-methionine-R-sulfoxide diffusion extracellular to periplasm | L-methionine-R-sulfoxide [extracellular space] ⇌ L-methionine-R-sulfoxide [periplasm] | several | - | - | -
METSOX2abcpp: L-methionine R-oxide transport via ABC system, periplasmatic | ATP [cytosol] + H2O [cytosol] + L-methionine-R-sulfoxide [periplasm] → ADP [cytosol] + H+ [cytosol] + L-methionine-R-sulfoxide [cytosol] + phosphate [cytosol] | several | - | - | -
METSOX_S_Ltex: L-Methionine Sulfoxide diffusion extracellular to periplasm | L-Methionine Sulfoxide [extracellular space] ⇌ L-Methionine Sulfoxide [periplasm] | several | - | - | -
METSOX1abcpp: L-methionine S-oxide transport via ABC system, periplasmatic | ATP [cytosol] + H2O [cytosol] + L-Methionine Sulfoxide [periplasm] → ADP [cytosol] + H+ [cytosol] + L-Methionine Sulfoxide [cytosol] + phosphate [cytosol] | several | - | - | -
MET_Dtex: D-Methionine diffusion extracellular to periplasm | D-Methionine [extracellular space] ⇌ D-Methionine [periplasm] | several | - | - | -
METDabcpp: D-methionine transport via ABC system, periplasmatic | ATP [cytosol] + H2O [cytosol] + D-Methionine [periplasm] → ADP [cytosol] + H+ [cytosol] + D-Methionine [cytosol] + phosphate [cytosol] | several | - | - | -
MET_Ltex: L-methionine diffusion extracellular to periplasm | L-methionine [extracellular space] ⇌ L-methionine [periplasm] | several | - | - | -
MG2tex: magnesium diffusion extracellular to periplasm | magnesium [extracellular space] ⇌ magnesium [periplasm] | several | - | - | -
MG2abcpp: magnesium transport via ABC system, periplasmatic | ATP [cytosol] + H2O [cytosol] + magnesium [periplasm] → ADP [cytosol] + H+ [cytosol] + magnesium [cytosol] + phosphate [cytosol] | several | - | - | -
MGt5pp: magnesium transport in/out via permease (no H+), periplasmatic | magnesium [cytosol] ⇌ magnesium [periplasm] | several | - | - | -
MISO_GLCtex: Misonidazole Glucuronide diffusion extracellular to periplasm | Misonidazole Glucuronide [extracellular space] ⇌ Misonidazole Glucuronide [periplasm] | several | - | - | -
MISO_GLCt2pp: Glucuronate transport in via proton symport Misonidazole Glucuronide, periplasmatic | H+ [periplasm] + Misonidazole Glucuronide [periplasm] → H+ [cytosol] + Misonidazole Glucuronide [cytosol] | several | - | - | -
MISOtepp: beta-glucuronidase reaction product export Misonidazole, periplasmatic | Misonidazole [cytosol] → Misonidazole [periplasm] | several | - | - | -
MISOtex: Misonidazole diffusion extracellular to periplasm | Misonidazole [extracellular space] ⇌ Misonidazole [periplasm] | several | - | - | -
MK8tpp: Menaquinone Secretion/ Uptake (Menaquinone 8), periplasmatic | Menaquinone 8 [cytosol] ⇌ Menaquinone 8 [periplasm] | several | - | - | -
MQN8tex: Menaquinone 8 diffusion extracellular to periplasm | Menaquinone 8 [extracellular space] ⇌ Menaquinone 8 [periplasm] | several | - | - | -
MN2tex: Mn2+ diffusion extracellular to periplasm | Mn2+ [extracellular space] ⇌ Mn2+ [periplasm] | several | - | - | -
MNt2pp: manganese transport in via proton symport, periplasmatic | H+ [periplasm] + Mn2+ [periplasm] → H+ [cytosol] + Mn2+ [cytosol] | several | - | - | -
MNLtex: D-Mannitol diffusion extracellular to periplasm | D-Mannitol [extracellular space] ⇌ D-Mannitol [periplasm] | several | - | - | -
MNLptspp: mannitol transport via PEP:Pyr PTS, periplasmatic | D-Mannitol [periplasm] + Phosphoenolpyruvate [cytosol] → D-Mannitol 1-phosphate [cytosol] + Pyruvate [cytosol] | several | - | - | -